Biosynthesis of secondary metabolites - Haemophilus influenzae CGSHiCZ412602 (part 2 of 2)
KEGG pathway hia01110
Organism: Haemophilus influenzae CGSHiCZ412602 (Prokaryotes > Bacteria > other Gammaproteobacteria > Haemophilus)
The steps and any description are KEGG's general ones. This genome's genes are matched to them by orthology.

Further reactions:
- trans,trans-Farnesyl diphosphate <=> all-trans-Octaprenyl diphosphate. trans,trans-Farnesyl diphosphate + 5 Isopentenyl diphosphate <=> all-trans-Octaprenyl diphosphate + 5 Diphosphate (R09248, EC 2.5.1.90). Catalysed by octaprenyl-diphosphate synthase: H733_1564.
- Acyl-carrier protein + Malonyl-CoA <=> Malonyl-[acyl-carrier protein]. Malonyl-CoA + Acyl-carrier protein <=> CoA + Malonyl-[acyl-carrier protein] (R01626, EC 2.3.1.39). Catalysed by [acyl-carrier-protein] S-malonyltransferase: H733_0040.
- Acetyl-CoA <=> Malonyl-CoA. ATP + Acetyl-CoA + HCO3- <=> ADP + Orthophosphate + Malonyl-CoA (R00742, EC 6.4.1.2). Catalysed by acetyl-CoA carboxylase, biotin carboxylase subunit: H733_1466; acetyl-CoA carboxylase carboxyl transferase subunit alpha: H733_0300; acetyl-CoA carboxylase carboxyl transferase subunit beta: H733_0876; acetyl-CoA carboxylase biotin carboxyl carrier protein: H733_1467.
- Malonyl-CoA <=> Dodecanoyl-[acyl-carrier protein]. Malonyl-CoA + Acetyl-CoA <=> Dodecanoyl-[acyl-carrier protein] (R11671). Catalysed by 3-oxoacyl-[acyl-carrier protein] reductase: H733_0039; enoyl-[acyl-carrier protein] reductase I: H733_0751; [acyl-carrier-protein] S-malonyltransferase: H733_0040.
- L-Aspartate <=> Oxaloacetate. L-Aspartate + 2-Oxoglutarate <=> Oxaloacetate + L-Glutamate (R00355, EC 2.6.1.1). Catalysed by aspartate aminotransferase: aspC.
- Oxaloacetate <=> Phosphoenolpyruvate. ATP + Oxaloacetate <=> ADP + Phosphoenolpyruvate + CO2 (R00341, EC 4.1.1.49). Catalysed by phosphoenolpyruvate carboxykinase (ATP): pckA (H733_1638).
- Pyruvate <=> Phosphoenolpyruvate. ATP + Pyruvate <=> ADP + Phosphoenolpyruvate (R00200, EC 2.7.1.40). Catalysed by pyruvate kinase: H733_1162.
- Pyruvate <=> Acetyl-CoA. Pyruvate + CoA + NAD+ <=> Acetyl-CoA + CO2 + NADH + H+ (R00209, EC 1.2.1.104). Catalysed by pyruvate dehydrogenase E1 component: H733_0852; dihydrolipoyl dehydrogenase: H733_0850; pyruvate dehydrogenase E2 component (dihydrolipoyllysine-residue acetyltransferase): H733_0851.
- L-Tyrosine <=> 3-(4-Hydroxyphenyl)pyruvate. L-Tyrosine + 2-Oxoglutarate <=> 3-(4-Hydroxyphenyl)pyruvate + L-Glutamate (R00734, EC 2.6.1.1, 2.6.1.9). Catalysed by aspartate aminotransferase: aspC; histidinol-phosphate aminotransferase: H733_1288.
- Dimethylallyl diphosphate <=> tRNA containing 6-isopentenyladenosine. Dimethylallyl diphosphate + tRNA adenine <=> Diphosphate + tRNA containing 6-isopentenyladenosine (R01122, EC 2.5.1.75). Catalysed by tRNA dimethylallyltransferase: H733_0668.
- Dimethylallyl diphosphate <=> 1-Hydroxy-2-methyl-2-butenyl 4-diphosphate. Dimethylallyl diphosphate + 2 Oxidized ferredoxin + H2O <=> 1-Hydroxy-2-methyl-2-butenyl 4-diphosphate + 2 Reduced ferredoxin + 2 H+ (R08210, EC 1.17.7.4). Catalysed by 4-hydroxy-3-methylbut-2-en-1-yl diphosphate reductase: H733_1433.
- Menaquinone <=> Menaquinol. Menaquinone + H+ + NADH <=> Menaquinol + NAD+ (R02964, EC 1.6.5.2). Catalysed by NAD(P)H dehydrogenase (quinone): H733_1134.
- Phylloquinol <=> Phylloquinone. Phylloquinone + NADH + H+ <=> Phylloquinol + NAD+ (R03816, EC 1.6.5.2). Catalysed by NAD(P)H dehydrogenase (quinone): H733_1134.
- L-Valine <=> 3-Methyl-2-oxobutanoic acid. L-Valine + Pyruvate <=> 3-Methyl-2-oxobutanoic acid + L-Alanine (R01215, EC 2.6.1.66). Catalysed by alanine-synthesizing transaminase: H733_0182.
- 2-Oxoglutarate <=> Succinyl-CoA. 2-Oxoglutarate + CoA + NAD+ <=> Succinyl-CoA + CO2 + NADH + H+ (R08549, EC 1.2.1.105). Catalysed by 2-oxoglutarate dehydrogenase E1 component: H733_0822; dihydrolipoyl dehydrogenase: H733_0850; 2-oxoglutarate dehydrogenase E2 component (dihydrolipoamide succinyltransferase): H733_0823.
- L-Glutamate <=> L-Glutamyl 5-phosphate. ATP + L-Glutamate <=> ADP + L-Glutamyl 5-phosphate (R00239, EC 2.7.2.11). Catalysed by glutamate 5-kinase: H733_1543.
- L-Glutamate + L-Aspartate 4-semialdehyde <=> 2-Oxoglutarate + L-2,4-Diaminobutanoate (R06977, EC 2.6.1.76). Catalysed by diaminobutyrate-2-oxoglutarate transaminase: H733_1488.
- Links L-2,4-Diaminobutanoate and 1,3-Diaminopropane. L-2,4-Diaminobutanoate <=> 1,3-Diaminopropane + CO2 (R07650, EC 4.1.1.86). Catalysed by L-2,4-diaminobutyrate decarboxylase: H733_1489.
- Heme <=> Biliverdin-IX-delta. Heme + 3 Reduced acceptor + 3 Oxygen <=> Biliverdin-IX-delta + CO + Fe2+ + 3 Acceptor + 3 H2O (R11816, EC 1.14.99.58). Catalysed by heme oxygenase (biliverdin-IX-beta and delta-forming): H733_1592.
- 3-Phospho-D-glycerate <=> 3-Phospho-D-glyceroyl phosphate. ATP + 3-Phospho-D-glycerate <=> ADP + 3-Phospho-D-glyceroyl phosphate (R01512, EC 2.7.2.3). Catalysed by phosphoglycerate kinase: H733_0407.
- 3-Phospho-D-glycerate <=> 3-Phosphonooxypyruvate. 3-Phospho-D-glycerate + NAD+ <=> 3-Phosphonooxypyruvate + NADH + H+ (R01513, EC 1.1.1.95). Catalysed by D-3-phosphoglycerate dehydrogenase / 2-oxoglutarate reductase: H733_0357.
- L-Serine <=> Pyruvate. L-Serine <=> Pyruvate + Ammonia (R00220, EC 4.3.1.17, 4.3.1.19). Catalysed by L-serine dehydratase: H733_0184; threonine dehydratase: H733_1715.
- L-Serine <=> O-Phospho-L-serine. O-Phospho-L-serine + H2O <=> L-Serine + Orthophosphate (R00582, EC 3.1.3.3). Catalysed by phosphoserine phosphatase: H733_1417.
- O-Phospho-L-serine <=> 3-Phosphonooxypyruvate. O-Phospho-L-serine + 2-Oxoglutarate <=> 3-Phosphonooxypyruvate + L-Glutamate (R04173, EC 2.6.1.52). Catalysed by phosphoserine aminotransferase: H733_1287.
- L-Cystathionine <=> L-Homocysteine. L-Cystathionine + H2O <=> L-Homocysteine + Ammonia + Pyruvate (R01286, EC 4.4.1.13). Catalysed by cysteine-S-conjugate beta-lyase: H733_0008; cysteine-S-conjugate beta-lyase: H733_1344.
- 2-(2'-Methylthio)ethylmalic acid <=> 3-(2'-Methylthio)ethylmalic acid (R08620, EC 4.2.1.170). Catalysed by 3-isopropylmalate/(R)-2-methylmalate dehydratase large subunit: H733_1450.
- 2-Oxo-5-methylthiopentanoic acid <=> Homomethionine. 2-Oxo-5-methylthiopentanoic acid + L-Amino acid <=> Homomethionine + 2-Oxo acid (R08622, EC 2.6.1.-). Catalysed by branched-chain amino acid aminotransferase: H733_1262.
- L-Homocysteine <=> L-Methionine. 5-Methyltetrahydropteroyltri-L-glutamate + L-Homocysteine <=> Tetrahydropteroyltri-L-glutamate + L-Methionine (R04405, EC 2.1.1.14). Catalysed by 5-methyltetrahydropteroyltriglutamate--homocysteine methyltransferase: H733_0783.
- D-Glycerate <=> 2-Phospho-D-glycerate. D-Glycerate + ATP <=> 2-Phospho-D-glycerate + ADP (R08572, EC 2.7.1.165). Catalysed by glycerate 2-kinase: H733_0644.
- 2-Phospho-D-glycerate <=> Phosphoenolpyruvate. 2-Phospho-D-glycerate <=> Phosphoenolpyruvate + H2O (R00658, EC 4.2.1.11). Catalysed by enolase 1/2/3: H733_1504.
- 2-Phospho-D-glycerate <=> 3-Phospho-D-glycerate (R01518, EC 5.4.2.11). Catalysed by 2,3-bisphosphoglycerate-dependent phosphoglycerate mutase: H733_1696.
- Ammonia <=> Carbamoyl phosphate. ATP + Ammonia + HCO3- <=> ADP + Carbamoyl phosphate + H2O (R00150, EC 2.7.2.2). Catalysed by carbamate kinase: arcC (H733_0476).
- L-Proline <=> (S)-1-Pyrroline-5-carboxylate. L-Proline + NAD+ <=> (S)-1-Pyrroline-5-carboxylate + NADH + H+ (R01248, EC 1.5.1.2). Catalysed by pyrroline-5-carboxylate reductase: H733_0204.
- L-Proline <=> (S)-1-Pyrroline-5-carboxylate. L-Proline + NADP+ <=> (S)-1-Pyrroline-5-carboxylate + NADPH + H+ (R01251, EC 1.5.1.2). Catalysed by pyrroline-5-carboxylate reductase: H733_0204.
- ATP + Glycerol <=> ADP + sn-Glycerol 3-phosphate (R00847, EC 2.7.1.30). Catalysed by glycerol kinase: H733_0580.
- CDP-diacylglycerol <=> Phosphatidylserine. CDP-diacylglycerol + L-Serine <=> CMP + Phosphatidylserine (R01800, EC 2.7.8.8). Catalysed by CDP-diacylglycerol---serine O-phosphatidyltransferase: H733_0318.
- Phosphatidylserine <=> Phosphatidylethanolamine. Phosphatidylserine <=> Phosphatidylethanolamine + CO2 (R02055, EC 4.1.1.65). Catalysed by phosphatidylserine decarboxylase: H733_0046.
- Phosphatidate <=> CDP-diacylglycerol. CTP + Phosphatidate <=> Diphosphate + CDP-diacylglycerol (R01799, EC 2.7.7.41). Catalysed by phosphatidate cytidylyltransferase: H733_1525.
- Phosphatidate <=> 1-Acyl-sn-glycerol 3-phosphate. Phosphatidate + CoA <=> 1-Acyl-sn-glycerol 3-phosphate + Acyl-CoA (R02241, EC 2.3.1.51). Catalysed by 1-acyl-sn-glycerol-3-phosphate acyltransferase: H733_1722.
- 1,2-Diacyl-sn-glycerol <=> Phosphatidate. ATP + 1,2-Diacyl-sn-glycerol <=> ADP + Phosphatidate (R02240, EC 2.7.1.107). Catalysed by diacylglycerol kinase (ATP): H733_0230.
- ADP <=> ATP. ATP + NDP <=> ADP + Nucleoside triphosphate (R00331, EC 2.7.4.6). Catalysed by nucleoside-diphosphate kinase: H733_1569.
- L-Glutamate 5-semialdehyde <=> L-Glutamyl 5-phosphate. L-Glutamate 5-semialdehyde + Orthophosphate + NADP+ <=> L-Glutamyl 5-phosphate + NADPH + H+ (R03313, EC 1.2.1.41). Catalysed by glutamate-5-semialdehyde dehydrogenase: H733_0857.
- sn-Glycerol 3-phosphate <=> Glycerone phosphate. sn-Glycerol 3-phosphate + NAD+ <=> Glycerone phosphate + NADH + H+ (R00842, EC 1.1.1.94). Catalysed by glycerol-3-phosphate dehydrogenase (NAD(P)+): H733_0487.
- sn-Glycerol 3-phosphate <=> Glycerone phosphate. sn-Glycerol 3-phosphate + NADP+ <=> Glycerone phosphate + NADPH + H+ (R00844, EC 1.1.1.94). Catalysed by glycerol-3-phosphate dehydrogenase (NAD(P)+): H733_0487.
- sn-Glycerol 3-phosphate <=> Glycerone phosphate. sn-Glycerol 3-phosphate + FAD <=> Glycerone phosphate + FADH2 (R00848, EC 1.1.5.3). Catalysed by glycerol-3-phosphate dehydrogenase: H733_0573; glycerol-3-phosphate dehydrogenase subunit B: H733_0572; glycerol-3-phosphate dehydrogenase subunit C: H733_0571.
- sn-Glycerol 3-phosphate <=> 1-Acyl-sn-glycerol 3-phosphate. sn-Glycerol 3-phosphate + Acyl-CoA <=> 1-Acyl-sn-glycerol 3-phosphate + CoA (R00851, EC 2.3.1.15). Catalysed by glycerol-3-phosphate O-acyltransferase: H733_1706.
- sn-Glycerol 3-phosphate <=> 1-Acyl-sn-glycerol 3-phosphate. Acyl phosphate + sn-Glycerol 3-phosphate <=> 1-Acyl-sn-glycerol 3-phosphate + Orthophosphate (R12241, EC 2.3.1.275). Catalysed by acyl phosphate:glycerol-3-phosphate acyltransferase: plsY (H733_0161).
- D-Ribulose 5-phosphate <=> D-Xylulose 5-phosphate (R01529, EC 5.1.3.1). Catalysed by ribulose-phosphate 3-epimerase: H733_0450, lsrE (H733_1681).
- D-Fructose 6-phosphate <=> D-Fructose 1,6-bisphosphate. ATP + D-Fructose 6-phosphate <=> ADP + D-Fructose 1,6-bisphosphate (R00756, EC 2.7.1.11). Catalysed by 6-phosphofructokinase 1: H733_1457.
- D-Fructose 1,6-bisphosphate <=> Glycerone phosphate + D-Glyceraldehyde 3-phosphate (R01068, EC 4.1.2.13). Catalysed by fructose-bisphosphate aldolase, class II: H733_0406.
- D-Glyceraldehyde 3-phosphate <=> Glycerone phosphate (R01015, EC 5.3.1.1). Catalysed by triosephosphate isomerase (TIM): H733_0585.
- D-Glyceraldehyde 3-phosphate <=> 3-Phospho-D-glyceroyl phosphate. D-Glyceraldehyde 3-phosphate + Orthophosphate + NAD+ <=> 3-Phospho-D-glyceroyl phosphate + NADH + H+ (R01061, EC 1.2.1.12). Catalysed by glyceraldehyde 3-phosphate dehydrogenase (phosphorylating): H733_0736.
- D-Glyceraldehyde 3-phosphate + D-Fructose 6-phosphate <=> D-Erythrose 4-phosphate + D-Xylulose 5-phosphate. D-Fructose 6-phosphate + D-Glyceraldehyde 3-phosphate <=> D-Erythrose 4-phosphate + D-Xylulose 5-phosphate (R01067, EC 2.2.1.1). Catalysed by transketolase: H733_1418.
- D-Glyceraldehyde 3-phosphate + Sedoheptulose 7-phosphate <=> D-Xylulose 5-phosphate + D-Ribose 5-phosphate. Sedoheptulose 7-phosphate + D-Glyceraldehyde 3-phosphate <=> D-Ribose 5-phosphate + D-Xylulose 5-phosphate (R01641, EC 2.2.1.1). Catalysed by transketolase: H733_1418.
- D-Ribose 5-phosphate <=> 5-Phospho-alpha-D-ribose 1-diphosphate. ATP + D-Ribose 5-phosphate <=> AMP + 5-Phospho-alpha-D-ribose 1-diphosphate (R01049, EC 2.7.6.1). Catalysed by ribose-phosphate pyrophosphokinase: H733_1197.
- D-Ribose 5-phosphate <=> D-Ribulose 5-phosphate (R01056, EC 5.3.1.6). Catalysed by ribose 5-phosphate isomerase A: H733_0356.
- D-Glyceraldehyde 3-phosphate + Sedoheptulose 7-phosphate <=> D-Erythrose 4-phosphate + D-Fructose 6-phosphate. Sedoheptulose 7-phosphate + D-Glyceraldehyde 3-phosphate <=> D-Erythrose 4-phosphate + D-Fructose 6-phosphate (R08575, EC 2.2.1.2). Catalysed by transaldolase: H733_1329.
- D-Fructose 6-phosphate <=> D-Fructose 1,6-bisphosphate. D-Fructose 1,6-bisphosphate + H2O <=> D-Fructose 6-phosphate + Orthophosphate (R00762, EC 3.1.3.11). Catalysed by fructose-1,6-bisphosphatase II: H733_0558; fructose-1,6-bisphosphatase I: H733_1235.
- 2-Oxoadipate <=> Glutaryl-CoA. 2-Oxoadipate + CoA + NAD+ <=> Glutaryl-CoA + CO2 + NADH + H+ (R01933, EC 1.2.1.-). Catalysed by dihydrolipoyl dehydrogenase: H733_0850; 2-oxoglutarate dehydrogenase E2 component (dihydrolipoamide succinyltransferase): H733_0823.
- Indole <=> L-Tryptophan. L-Serine + Indole <=> L-Tryptophan + H2O (R00674, EC 4.2.1.20). Catalysed by tryptophan synthase alpha chain: trpA; tryptophan synthase beta chain: trpB.
- Prephenate <=> 3-(4-Hydroxyphenyl)pyruvate. Prephenate + NAD+ <=> 3-(4-Hydroxyphenyl)pyruvate + CO2 + NADH + H+ (R01728, EC 1.3.1.12). Catalysed by chorismate mutase / prephenate dehydrogenase: H733_0917.
- (S)-Malate <=> Fumarate. (S)-Malate <=> Fumarate + H2O (R01082, EC 4.2.1.2). Catalysed by fumarate hydratase, class II: fumC (H733_1056).
- alpha-D-Glucose 6-phosphate <=> beta-D-Glucose 6-phosphate (R02739, EC 5.1.3.15, 5.3.1.9). Catalysed by glucose-6-phosphate 1-epimerase: H733_0955; glucose-6-phosphate isomerase: H733_1166.
- beta-D-Glucose 6-phosphate <=> D-Glucono-1,5-lactone 6-phosphate. beta-D-Glucose 6-phosphate + NADP+ <=> D-Glucono-1,5-lactone 6-phosphate + NADPH + H+ (R02736, EC 1.1.1.363, 1.1.1.49). Catalysed by glucose-6-phosphate 1-dehydrogenase: H733_0442.
- D-Glucono-1,5-lactone 6-phosphate <=> 6-Phospho-D-gluconate. D-Glucono-1,5-lactone 6-phosphate + H2O <=> 6-Phospho-D-gluconate (R02035, EC 3.1.1.31). Catalysed by 6-phosphogluconolactonase: H733_0441.
- 6-Phospho-D-gluconate <=> D-Ribulose 5-phosphate. 6-Phospho-D-gluconate + NADP+ <=> D-Ribulose 5-phosphate + CO2 + NADPH + H+ (R01528, EC 1.1.1.44). Catalysed by 6-phosphogluconate dehydrogenase: H733_0438.
- 6-Phospho-D-gluconate <=> D-Ribulose 5-phosphate. 6-Phospho-D-gluconate + NAD+ <=> D-Ribulose 5-phosphate + CO2 + NADH + H+ (R10221, EC 1.1.1.343). Catalysed by 6-phosphogluconate dehydrogenase: H733_0438.
- beta-D-Glucose 6-phosphate <=> D-Glucono-1,5-lactone 6-phosphate. beta-D-Glucose 6-phosphate + NAD+ <=> D-Glucono-1,5-lactone 6-phosphate + NADH + H+ (R10907, EC 1.1.1.363). Catalysed by glucose-6-phosphate 1-dehydrogenase: H733_0442.
- alpha-D-Glucose 6-phosphate <=> beta-D-Fructose 6-phosphate (R02740, EC 5.3.1.9). Catalysed by glucose-6-phosphate isomerase: H733_1166.
- alpha-D-Glucose 6-phosphate <=> D-Fructose 6-phosphate (R13199, EC 5.3.1.9). Catalysed by glucose-6-phosphate isomerase: H733_1166.
- D-Glucose 6-phosphate <=> D-Fructose 6-phosphate (R00771, EC 5.3.1.9). Catalysed by glucose-6-phosphate isomerase: H733_1166.
- 1D-myo-Inositol 3-phosphate <=> myo-Inositol. 1D-myo-Inositol 3-phosphate + H2O <=> myo-Inositol + Orthophosphate (R01187, EC 3.1.3.25). Catalysed by myo-inositol-1(or 4)-monophosphatase: H733_1499.
- Starch <=> D-Glucose 1-phosphate. Starch + Orthophosphate <=> Amylose + D-Glucose 1-phosphate (R02111, EC 2.4.1.1). Catalysed by glycogen phosphorylase: glgP (H733_1094); 4-alpha-glucanotransferase: H733_1099.
- L-Homoserine <=> O-Succinyl-L-homoserine. Succinyl-CoA + L-Homoserine <=> CoA + O-Succinyl-L-homoserine (R01777, EC 2.3.1.46). Catalysed by homoserine O-acetyltransferase/O-succinyltransferase: H733_0879.
- O-Succinyl-L-homoserine <=> Succinate + L-Cystathionine. O-Succinyl-L-homoserine + L-Cysteine <=> L-Cystathionine + Succinate (R03260, EC 2.5.1.48). Catalysed by cystathionine gamma-synthase: H733_0649.
- Succinate <=> Succinyl-CoA. ATP + Succinate + CoA <=> ADP + Orthophosphate + Succinyl-CoA (R00405, EC 6.2.1.5). Catalysed by succinyl-CoA synthetase alpha subunit: H733_1258; succinyl-CoA synthetase beta subunit: H733_1259.
- Succinate <=> Fumarate. Quinone + Succinate <=> Hydroquinone + Fumarate (R02164, EC 1.3.5.1). Catalysed by succinate dehydrogenase flavoprotein subunit: frdA (H733_1612); succinate dehydrogenase iron-sulfur subunit: frdB (H733_1613); succinate dehydrogenase subunit C: frdC (H733_1614); succinate dehydrogenase subunit D: frdD (H733_1615).
- L-Threonine <=> 2-Oxobutanoate. L-Threonine <=> 2-Oxobutanoate + Ammonia (R00996, EC 4.3.1.19). Catalysed by threonine dehydratase: H733_1715.
- Fe-coproporphyrin III <=> Coproporphyrin III. Fe-coproporphyrin III + 2 H+ <=> Coproporphyrin III + Fe2+ (R11329, EC 4.99.1.9). Catalysed by protoporphyrin/coproporphyrin ferrochelatase: H733_1294.
- Aminofructose 6-phosphate <=> Iminoerythrose 4-phosphate. Aminofructose 6-phosphate + D-Ribose 5-phosphate <=> Iminoerythrose 4-phosphate + Sedoheptulose 7-phosphate (R06590, EC 2.2.1.1). Catalysed by transketolase: H733_1418.
- AMP <=> ADP. ATP + AMP <=> 2 ADP (R00127, EC 2.7.4.3). Catalysed by adenylate kinase: H733_0244.
- IMP <=> 1-(5'-Phosphoribosyl)-5-formamido-4-imidazolecarboxamide. IMP + H2O <=> 1-(5'-Phosphoribosyl)-5-formamido-4-imidazolecarboxamide (R01127, EC 3.5.4.10). Catalysed by phosphoribosylaminoimidazolecarboxamide formyltransferase / IMP cyclohydrolase: H733_1557.
- IMP <=> Xanthosine 5'-phosphate. IMP + NAD+ + H2O <=> Xanthosine 5'-phosphate + NADH + H+ (R01130, EC 1.1.1.205). Catalysed by IMP dehydrogenase: H733_0115.
- Xanthosine 5'-phosphate <=> Xanthine. Xanthosine 5'-phosphate + Diphosphate <=> Xanthine + 5-Phospho-alpha-D-ribose 1-diphosphate (R02142, EC 2.4.2.22, 2.4.2.8). Catalysed by hypoxanthine phosphoribosyltransferase: H733_1303; xanthine phosphoribosyltransferase: H733_0565, H733_0581.
- Xanthosine 5'-phosphate <=> Xanthosine. Xanthosine 5'-phosphate + H2O <=> Xanthosine + Orthophosphate (R02719, EC 3.1.3.5). Catalysed by 5'/3'-nucleotidase: H733_0600; 5'-nucleotidase / UDP-sugar diphosphatase: H733_0095.
- Xanthosine <=> Xanthine. Xanthosine + Orthophosphate <=> Xanthine + alpha-D-Ribose 1-phosphate (R02297, EC 2.4.2.1). Catalysed by purine-nucleoside phosphorylase: H733_0400.
- L-Asparagine <=> L-Aspartate. ATP + L-Aspartate + Ammonia <=> AMP + Diphosphate + L-Asparagine (R00483, EC 6.3.1.1). Catalysed by aspartate--ammonia ligase: asnA (H733_0448).
- L-Asparagine <=> L-Aspartate. L-Asparagine + H2O <=> L-Aspartate + Ammonia (R00485, EC 3.5.1.1). Catalysed by L-asparaginase: ansB (H733_1709).
- Ethanol <=> Acetaldehyde. Ethanol + NAD+ <=> Acetaldehyde + NADH + H+ (R00754, EC 1.1.1.1). Catalysed by S-(hydroxymethyl)glutathione dehydrogenase / alcohol dehydrogenase: H733_0069.
- 5-Phosphoribosylamine <=> 5-Phospho-alpha-D-ribose 1-diphosphate. 5-Phosphoribosylamine + Diphosphate + L-Glutamate <=> L-Glutamine + 5-Phospho-alpha-D-ribose 1-diphosphate + H2O (R01072, EC 2.4.2.14). Catalysed by amidophosphoribosyltransferase: H733_1248.
- L-Leucine <=> 4-Methyl-2-oxopentanoate. L-Leucine + 2-Oxoglutarate <=> 4-Methyl-2-oxopentanoate + L-Glutamate (R01090, EC 2.6.1.42). Catalysed by branched-chain amino acid aminotransferase: H733_1262.
- alpha-D-Glucose <=> beta-D-Glucose (R01602, EC 5.1.3.3). Catalysed by aldose 1-epimerase: H733_1629.
- 5-Phosphoribosylamine <=> 5'-Phosphoribosylglycinamide. ATP + 5-Phosphoribosylamine + Glycine <=> ADP + Orthophosphate + 5'-Phosphoribosylglycinamide (R04144, EC 6.3.4.13). Catalysed by phosphoribosylamine---glycine ligase: H733_1556.
- 5'-Phosphoribosylglycinamide <=> 5'-Phosphoribosyl-N-formylglycinamide. 10-Formyltetrahydrofolate + 5'-Phosphoribosylglycinamide <=> Tetrahydrofolate + 5'-Phosphoribosyl-N-formylglycinamide (R04325, EC 2.1.2.2). Catalysed by phosphoribosylglycinamide formyltransferase 1: H733_1016.
- 5'-Phosphoribosyl-N-formylglycinamide <=> 2-(Formamido)-N1-(5'-phosphoribosyl)acetamidine. ATP + 5'-Phosphoribosyl-N-formylglycinamide + L-Glutamine + H2O <=> ADP + Orthophosphate + 2-(Formamido)-N1-(5'-phosphoribosyl)acetamidine + L-Glutamate (R04463, EC 6.3.5.3). Catalysed by phosphoribosylformylglycinamidine synthase: H733_1701.
- 2-(Formamido)-N1-(5'-phosphoribosyl)acetamidine <=> Aminoimidazole ribotide. ATP + 2-(Formamido)-N1-(5'-phosphoribosyl)acetamidine <=> ADP + Orthophosphate + Aminoimidazole ribotide (R04208, EC 6.3.3.1). Catalysed by phosphoribosylformylglycinamidine cyclo-ligase: H733_1015.
- Aminoimidazole ribotide <=> 5-Carboxyamino-1-(5-phospho-D-ribosyl)imidazole. ATP + Aminoimidazole ribotide + HCO3- <=> ADP + Orthophosphate + 5-Carboxyamino-1-(5-phospho-D-ribosyl)imidazole (R07404, EC 6.3.4.18). Catalysed by 5-(carboxyamino)imidazole ribonucleotide synthase: H733_1206.
- 5-Carboxyamino-1-(5-phospho-D-ribosyl)imidazole <=> 1-(5-Phospho-D-ribosyl)-5-amino-4-imidazolecarboxylate (R07405, EC 5.4.99.18). Catalysed by 5-(carboxyamino)imidazole ribonucleotide mutase: H733_1205.
- 1-(5-Phospho-D-ribosyl)-5-amino-4-imidazolecarboxylate <=> 1-(5'-Phosphoribosyl)-5-amino-4-(N-succinocarboxamide)-imidazole. ATP + 1-(5-Phospho-D-ribosyl)-5-amino-4-imidazolecarboxylate + L-Aspartate <=> ADP + Orthophosphate + 1-(5'-Phosphoribosyl)-5-amino-4-(N-succinocarboxamide)-imidazole (R04591, EC 6.3.2.6). Catalysed by phosphoribosylaminoimidazole-succinocarboxamide synthase: H733_0759.
- 1-(5'-Phosphoribosyl)-5-amino-4-(N-succinocarboxamide)-imidazole <=> 1-(5'-Phosphoribosyl)-5-amino-4-imidazolecarboxamide. 1-(5'-Phosphoribosyl)-5-amino-4-(N-succinocarboxamide)-imidazole <=> Fumarate + 1-(5'-Phosphoribosyl)-5-amino-4-imidazolecarboxamide (R04559, EC 4.3.2.2). Catalysed by adenylosuccinate lyase: H733_0526.
- 1-(5'-Phosphoribosyl)-5-amino-4-imidazolecarboxamide <=> 1-(5'-Phosphoribosyl)-5-formamido-4-imidazolecarboxamide. 10-Formyltetrahydrofolate + 1-(5'-Phosphoribosyl)-5-amino-4-imidazolecarboxamide <=> Tetrahydrofolate + 1-(5'-Phosphoribosyl)-5-formamido-4-imidazolecarboxamide (R04560, EC 2.1.2.3). Catalysed by phosphoribosylaminoimidazolecarboxamide formyltransferase / IMP cyclohydrolase: H733_1557.
- UDP-glucose <=> D-Glucose 1-phosphate. UTP + D-Glucose 1-phosphate <=> Diphosphate + UDP-glucose (R00289, EC 2.7.7.9). Catalysed by UTP--glucose-1-phosphate uridylyltransferase: H733_1635.
- Enzyme N6-(dihydrolipoyl)lysine + NAD+ <=> Enzyme N6-(lipoyl)lysine + NADH + H+ (R07618, EC 1.8.1.4). Catalysed by dihydrolipoyl dehydrogenase: H733_0850.

Other genes on the map:
- glpE (H733_0586): Thiosulfate sulfurtransferase GlpE [K02439; EC 2.8.1.1]

Modules complete in this genome:
- Valine/isoleucine biosynthesis, pyruvate => valine / 2-oxobutanoate => isoleucine (M00019)
- Cysteine biosynthesis, serine => cysteine (M00021)
- Shikimate pathway, phosphoenolpyruvate + erythrose-4P => chorismate (M00022)
- Tryptophan biosynthesis, chorismate => tryptophan (M00023)
- Threonine biosynthesis, aspartate => homoserine => threonine (M00018)
- Leucine biosynthesis, 2-oxoisovalerate => 2-oxoisocaproate (M00432)
